Vitamin B6 metabolism in Homo sapiens
Subsystem of blankName (saracardoso/Metabolic_Models), a genome-scale metabolic model of Homo sapiens. It holds 11 reactions and 8 genes.

- H2O + pyridoxal-phosphate → Pi + pyridoxal in the cytosol. MAR04064 (EC 3.1.3.74), encoded by SH3BP1 or ENSG00000100101 or PHOSPHO2 or KLHL23 or PDXP. PMID 1322411, 14522954. Closed in the default model.
- ATP + pyridoxal → ADP + H+ + pyridoxal-phosphate in the cytosol. MAR04065 (EC 2.7.1.35), encoded by PDXK. PMID 6088736. Closed in the default model.
- H2O2 + pyridoxal ⇌ O2 + pyridoxine in the cytosol. MAR04071 (EC 1.1.3.12, 1.4.3.5), encoded by PNPO. PMID 6088736, 9601034.
- ATP + pyridoxine → ADP + H+ + pyridoxine-phosphate in the cytosol. MAR04066 (EC 2.7.1.35), encoded by PDXK. PMID 6088736. Closed in the default model.
- O2 + pyridoxine-phosphate → H2O2 + pyridoxal-phosphate in the cytosol. MAR04067 (EC 1.4.3.5), encoded by PNPO. PMID 6088736, 9601034. Closed in the default model.
- H2O + pyridoxine-phosphate → Pi + pyridoxine in the cytosol. MAR08725 (EC 3.1.3.74), encoded by PHOSPHO2 or PDXP.
- H2O + O2 + pyridoxal → 4-pyridoxate + H2O2 in the cytosol. MAR08102 (EC 1.2.3.1), encoded by AOX1.
- ATP + pyridoxamine → ADP + H+ + pyridoxamine-phosphate in the cytosol. MAR04068 (EC 2.7.1.35), encoded by PDXK. PMID 6088736. Closed in the default model.
- H2O + O2 + pyridoxamine-phosphate → H+ + H2O2 + NH3 + pyridoxal-phosphate in the cytosol. MAR04069 (EC 1.4.3.5), encoded by PNPO. PMID 6088736, 9601034. Closed in the default model.
- H2O + pyridoxamine-phosphate → Pi + pyridoxamine in the cytosol. MAR08724 (EC 3.1.3.74), encoded by PHOSPHO2 or PDXP. Closed in the default model.
- H2O + O2 + pyridoxamine → H+ + H2O2 + NH3 + pyridoxal in the cytosol. MAR04070 (EC 1.4.3.5), encoded by PNPO. PMID 6088736, 9601034.